Fatty Acid Degradation in Legionella lansingensis
Subsystem of 45067.5 (emmamglass/ProbioticsAndWomensHealth), a genome-scale metabolic model of Legionella lansingensis. It holds 11 reactions and 23 genes.
The model file names no subsystems; reactions are grouped by the subsystem or pathway that their identifiers have in BiGG, VMH, KEGG or MetaCyc, so a group may be only a fragment of its pathway.
The model names genes by KEGG entries, such as ret:RHE_CH02884. These are probably homologs, not this organism's own genes.

1. primary_alcohol:NAD+ oxidoreductase (rxn05871_c), EC 1.1.1.1, 1.1.1.71
   1-Alcohol + NAD <-> RCHO + NADH + H+  (cytosol)
   Genes: llg:44548918_01117 or ret:RHE_CH02884 or rpe:RPE_2019 or btro:FJR70_10400 or hya:HY04AAS1_1631 or reh:H16_B1699

2. Aldehyde:NAD+ oxidoreductase (rxn15053_c), EC 1.2.1.3, 1.2.1.5
   H2O + NAD + RCHO <-> Fatty acid + NADH + 2 H+  (cytosol)
   Genes: bxe:Bxe_A0172 or llg:44548918_01114

3. Butanoyl-CoA:oxygen 2-oxidoreductase (rxn31412_c), EC 1.3.3.6, 1.3.8.1, 1.3.99.-
   FAD + Butyryl-CoA <-> Crotonyl-CoA + FADH2  (cytosol)
   Genes: pfo:Pfl01_2861 or fnu:FN1424 or llg:44548918_00203 or lpp:lpp0931 or llg:44548918_02747 or llg:44548918_01263

4. Probable Enoyl-Coa Hydratase/Isomerase (rxn34630_c), EC 4.2.1.-, 4.2.1.17, 4.2.1.55
   Crotonyl-CoA + H2O <-> (S)-3-Hydroxybutyryl-CoA  (cytosol)
   Genes: llg:44548918_01189 or llg:44548918_01650 or dex:HWD60_13890 or llg:44548918_01649

5. (S)-3-Hydroxybutanoyl-CoA 3-epimerase (rxn02345_c), EC 5.1.2.3
   (S)-3-Hydroxybutyryl-CoA <-> (R)-3-Hydroxybutanoyl-CoA  (cytosol)
   Genes: llg:44548918_01189

6. Long-Chain-3-Hydroxyacyl-Coa Dehydrogenase (rxn27455_c), EC 1.1.1.211, 1.1.1.35
   NAD + (S)-3-Hydroxybutyryl-CoA <-> Acetoacetyl-CoA + NADH + H+  (cytosol)
   Genes: llg:44548918_01189 or llg:44548918_01115

7. Acetyl-Coa C-Acyltransferase, Putative / 3-Ketoacyl-Coa Thiolase, Putative (rxn31210_c), EC 2.3.1.9
   2 Acetyl-CoA <-> CoA + Acetoacetyl-CoA  (cytosol)
   Genes: llg:44548918_02053 or llg:44548918_01966 or llg:44548918_01188

8. Glutaryl-CoA:(acceptor) 2,3-oxidoreductase (decarboxylating) (rxn01802_c), EC 1.3.99.7
   FAD + H+ + Glutaryl-CoA <-> CO2 + Crotonyl-CoA + FADH2  (cytosol)
   Genes: llg:44548918_02380

9. Lauroyl-CoA:(acceptor) 2,3-oxidoreductase (rxn31441_c), EC 1.3.3.6, 1.3.99.-, 1.3.99.13
   FADH2 + (2E)-Dodecenoyl-CoA -> FAD + Lauroyl-CoA  (cytosol)
   Genes: pfo:Pfl01_2861 or llg:44548918_00203 or llg:44548918_02747 or llg:44548918_01263

10. Octanoyl-CoA:oxygen 2-oxidoreductase (rxn31439_c), EC 1.3.3.6, 1.3.99.-, 1.3.99.13
   FADH2 + (2E)-Octenoyl-CoA -> FAD + Octanoyl-CoA  (cytosol)
   Genes: pfo:Pfl01_2861 or llg:44548918_00203 or llg:44548918_02747 or llg:44548918_01263

11. Decanoyl-CoA:(acceptor) 2,3-oxidoreductase (rxn31451_c), EC 1.3.3.6, 1.3.99.-, 1.3.99.13
   FADH2 + (2E)-Decenoyl-CoA -> FAD + Decanoyl-CoA  (cytosol)
   Genes: pfo:Pfl01_2861 or llg:44548918_00203 or llg:44548918_02747 or llg:44548918_01263